One subsystem of Lahtvee2016 - Automatically generated model for S. cerevisiae - temp36_3 (BioModels MODEL1511100027), a genome-scale metabolic model of Saccharomyces cerevisiae: 21 reactions.

- dUTP + H2O -> dUMP + diphosphate in the cytosol. Deoxyuridine 5'-triphosphate nucleotidohydrolase (EC 3.6.1.23), no gene assigned.
- 5,10-methylenetetrahydrofolate + dUMP -> dTMP + dihydrofolate in the cytosol. Thymidylate synthase (EC 2.1.1.45), no gene assigned.
- dTMP + ATP <-> ADP + dTDP in the cytosol. Thymidylate kinase (EC 2.7.4.9), no gene assigned.
- cytosine + H2O -> uracil + NH3 in the cytosol. Cytosine deaminase (EC 3.5.4.1), no gene assigned.
- uracil + 5-phospho-alpha-D-ribose 1-diphosphate -> UMP + diphosphate in the cytosol. Uracil phosphoribosyltransferase (EC 2.4.2.9), no gene assigned.
- ATP + UMP <-> ADP + UDP in the cytosol. Uridylate kinase (EC 2.7.4.-), no gene assigned.
- deoxyuridine + phosphate <-> uracil + 2-deoxyribose 1-phosphate in the cytosol. Purine nucleoside phosphorylase (EC 2.4.2.1), no gene assigned.
- thymidine + phosphate <-> 2-deoxyribose 1-phosphate + thymine in the cytosol. Purine nucleoside phosphorylase (EC 2.4.2.1), no gene assigned.
- NADPH + oxidized thioredoxin -> NADP(+) + reduced thioredoxin in the cytosol. Thioredoxin reductase 1 (EC 1.8.1.9), no gene assigned.
- ATP + deoxyuridine -> ADP + dUMP in the cytosol. Thymidine (deoxyuridine) kinase (EC 2.7.1.21), no gene assigned.
- thymidine + ATP -> dTMP + ADP in the cytosol. Thymidine (deoxyuridine) kinase (EC 2.7.1.21), no gene assigned.
- ATP + dCMP <-> ADP + dCDP in the cytosol. Cytidylate kinase (EC 2.7.4.14), no gene assigned.
- ATP + CMP <-> ADP + CDP in the cytosol. Cytidylate kinase (EC 2.7.4.14), no gene assigned.
- ATP + L-glutamine + UTP + H2O -> ADP + L-glutamate + CTP + phosphate in the cytosol. CTP synthase 1 (EC 6.3.4.2), no gene assigned.
- L-aspartate + carbamoyl phosphate -> N-carbamoyl-L-aspartate + phosphate in the cytosol. Aspartate carbamoyltransferase (EC 2.1.3.2), no gene assigned.
- N-carbamoyl-L-aspartate <-> (S)-dihydroorotate + H2O in the cytosol. Dihydroorotase (EC 3.5.2.3), no gene assigned.
- (S)-dihydroorotate + O2 <-> orotate + hydrogen peroxide in the cytosol. Dihydroorotate dehydrogenase (EC 1.3.3.1), no gene assigned.
- 5-phospho-alpha-D-ribose 1-diphosphate + orotate <-> orotidine 5'-phosphate + diphosphate in the cytosol. Orotate phosphoribosyltransferase 2 (EC 2.4.2.10), no gene assigned.
- orotidine 5'-phosphate -> UMP + CO2 in the cytosol. Orotidine 5'-phosphate decarboxylase (EC 4.1.1.23), no gene assigned.
- ubiquinone-9 [mitochondria] + (S)-dihydroorotate [cytosol] <-> orotate [cytosol] + ubiquinol-9 [mitochondria]. Dihydroorotate dehydrogenase (EC 1.3.3.1), no gene assigned.
- ATP + UTP + NH3 -> ADP + CTP + phosphate in the cytosol. CTP synthase 1 (EC 6.3.4.2), no gene assigned.

Subsystem: Pyrimidine metabolism